hydrogen to fumarate electron transfer in an organism or community that the file does not name
Subsystem of MAGs_co_8030 (ParkinsonLab/ChickenGIT_modeling), a genome-scale metabolic model of an organism or community that the file does not name. It holds 6 reactions and 1 gene.

1. fumarate reductase, EC 1.3.5.1
   Fumarate + Menaquinol 8 => Succinate + Menaquinone 8  (cytosol)

2. fumarate reductase complex (i.e. FRD, involved in anaerobic respiration, repressed in aerobic respiration), EC 1.3.5.1
   Succinate + Ubiquinone-8 => Fumarate + Ubiquinol-8  (cytosol)
   Genes: MAGs_co_8030_fna2_61499_63103

3. fumarate reductase, EC 1.3.5.1
   Fumarate + 2-Demethylmenaquinol 8 => Succinate + 2-Demethylmenaquinone 8  (cytosol)

4. Succinic dehydrogenase, EC 1.3.5.1
   Succinate + Ubiquinone-6 => Fumarate + Ubiquinol-6  (cytosol)
   Genes: MAGs_co_8030_fna2_61499_63103

5. succinate dehydrogenase (menaquinol 7:0 proton), EC 1.3.5.1
   Fumarate [cytosol] + mql7 [extracellular space] <=> Succinate [cytosol] + Menaquinone 7 [extracellular space]

6. succinate dehydrogenase (methylmenaquinol 7: 0proton), EC 1.3.5.1
   Fumarate [cytosol] + methymenaquinol 7 [extracellular space] => Succinate [cytosol] + methylmenaquinone 7 [extracellular space]